Cardiolipin Biosynthesis CL(a-13:0/i-18:0/i-15:0/i-24:0) (SMP0047368, PW048274)

Organism: Homo sapiens
Category: Disease

Description:
Cardiolipin (CL) is an important component of the inner mitochondrial membrane where it constitutes about 20% of the total lipid composition. It is essential for the optimal function of numerous enzymes that are involved in mitochondrial energy metabolism. (Wikipedia) Cardiolipin biosynthesis occurs mainly in the mitochondria, but there also exists an alternative synthesis route for CDP-diacylglycerol that takes place in the endoplasmic reticulum. This second route may supplement this pathway. All membrane-localized enzymes are coloured dark green in the image. First, dihydroxyacetone phosphate (or glycerone phosphate) from glycolysis is used by the cytosolic enzyme glycerol-3-phosphate dehydrogenase [NAD(+)] to synthesize sn-glycerol 3-phosphate. Second, the mitochondrial outer membrane enzyme glycerol-3-phosphate acyltransferase esterifies an acyl-group to the sn-1 position of sn-glycerol 3-phosphate to form 1-acyl-sn-glycerol 3-phosphate (lysophosphatidic acid or LPA). Third, the enzyme 1-acyl-sn-glycerol-3-phosphate acyltransferase converts LPA into phosphatidic acid (PA or 1,2-diacyl-sn-glycerol 3-phosphate) by esterifying an acyl-group to the sn-2 position of the glycerol backbone. PA is then transferred to the inner mitochondrial membrane to continue cardiolipin synthesis. Fourth, magnesium-dependent phosphatidate cytidylyltransferase catalyzes the conversion of PA into CDP-diacylglycerol. Fifth, CDP-diacylglycerol--glycerol-3-phosphate 3-phosphatidyltransferase synthesizes phosphatidylglycerophosphate (PGP). Sixth, phosphatidylglycerophosphatase and protein-tyrosine phosphatase dephosphorylates PGP to form phosphatidylglycerol (PG). Last, cardiolipin synthase catalyzes the synthesis of cardiolipin by transferring a phosphatidyl group from a second CDP-diacylglycerol to PG. It requires a divalent metal cation cofactor. Newly synthesized cardiolipins undergo remodeling, a process carried out by the enzyme tafazzin. A mutated tafazzin gene disrupts this post-synthetic remodeling and causes Barth syndrome (BTHS), an X-linked human disease (PMID: 16973164). BTHS patients seem to lack acyl specificity and consequently, many potential cardiolipin species can exist (PMID: 16226238).

Steps:
1. NADH + Dihydroxyacetone phosphate + Hydrogen Ion => NAD + Glycerol 3-phosphate; enzyme: Glycerol-3-phosphate dehydrogenase [NAD(+)], cytoplasmic (GPD1)
2. Anteisotridecanoyl-CoA + Glycerol 3-phosphate => Coenzyme A + LPA(a-13:0/0:0); enzyme: Glycerol-3-phosphate acyltransferase 1, mitochondrial (GPAM)
3. Isooctadecanoyl-CoA + LPA(a-13:0/0:0) => Coenzyme A + PA(a-13:0/i-18:0); enzyme: 1-acyl-sn-glycerol-3-phosphate acyltransferase epsilon (AGPAT5)
4. Cytidine triphosphate + PA(a-13:0/i-18:0) => CDP-DG(a-13:0/i-18:0) + Pyrophosphate; enzyme: Phosphatidate cytidylyltransferase 2 (CDS2); EC 2.7.7.41
5. CDP-DG(a-13:0/i-18:0) + Glycerol 3-phosphate => Cytidine monophosphate + PGP(a-13:0/i-18:0); enzyme: CDP-diacylglycerol--glycerol-3-phosphate 3-phosphatidyltransferase, mitochondrial (PGS1); EC 2.7.8.5
6. Water + PGP(a-13:0/i-18:0) => PG(a-13:0/i-18:0) + Phosphate; enzyme: Phosphatidylglycerophosphatase and protein-tyrosine phosphatase 1 (PTPMT1)
7. PG(a-13:0/i-18:0) + CDP-DG(i-15:0/i-24:0) => Cytidine monophosphate + CL(a-13:0/i-18:0/i-15:0/i-24:0); enzyme: Cardiolipin synthase (CRLS1)

Linked pathways:
Glycolysis via Dihydroxyacetone phosphate

Proteins:
Phosphatidate cytidylyltransferase 2 (CDS2, O95674); Cardiolipin synthase (CRLS1, Q9UJA2); CDP-diacylglycerol--glycerol-3-phosphate 3-phosphatidyltransferase, mitochondrial (PGS1, Q32NB8); Glycerol-3-phosphate acyltransferase 1, mitochondrial (GPAM, Q9HCL2); Glycerol-3-phosphate dehydrogenase [NAD(+)], cytoplasmic (GPD1, P21695); Phosphatidylglycerophosphatase and protein-tyrosine phosphatase 1 (PTPMT1, Q8WUK0); 1-acyl-sn-glycerol-3-phosphate acyltransferase epsilon (AGPAT5, Q9NUQ2)

Metabolites:
Anteisotridecanoyl-CoA; CDP-DG(a-13:0/i-18:0); CDP-DG(i-15:0/i-24:0); CL(a-13:0/i-18:0/i-15:0/i-24:0); Coenzyme A; Cytidine monophosphate; Cytidine triphosphate; Dihydroxyacetone phosphate; Glycerol 3-phosphate; Hydrogen Ion; Isooctadecanoyl-CoA; LPA(a-13:0/0:0); NAD; NADH; PA(a-13:0/i-18:0); PG(a-13:0/i-18:0); PGP(a-13:0/i-18:0); Phosphate; Pyrophosphate; Water

References:
PMID 16678169, PMID 21173190, PMID 22409430, PMID 18238778, PMID 16460752, PMID 24549054, PMID 7772607, PMID 14702039, PMID 17974005